SRR9205571.asm1 (Gibbons-Lab/2021_microbiome_course_data): Fatty Acid Degradation
Organism: an organism or community that the file does not name
6 reactions and 7 genes.
The model file names no subsystems; reactions are grouped by the subsystem or pathway that their identifiers have in BiGG, VMH, KEGG or MetaCyc, so a group may be only a fragment of its pathway.

1. Acyl-CoA dehydrogenase (butanoyl-CoA), EC 1.3.1.44, 1.3.1.9, 1.3.99.2
   Crotonoyl-CoA + H+ + Nicotinamide adenine dinucleotide - reduced → Butanoyl-CoA + Nicotinamide adenine dinucleotide  (cytosol)
   Genes: k141_82_18
   KEGG R01171; MetaNetX MNXR95305

2. Acyl-CoA dehydrogenase (hexanoyl-CoA), EC 1.3.1.44
   H+ + Trans-Hex-2-enoyl-CoA + Nicotinamide adenine dinucleotide - reduced ⇌ Hexanoyl-CoA (n-C6:0CoA) + Nicotinamide adenine dinucleotide  (cytosol)
   Genes: k141_82_18
   MetaNetX MNXR95308

3. Acyl-CoA dehydrogenase (octanoyl-CoA), EC 1.3.99.3
   Nicotinamide adenine dinucleotide + Octanoyl-CoA (n-C8:0CoA) ⇌ H+ + Nicotinamide adenine dinucleotide - reduced + Trans-Oct-2-enoyl-CoA  (cytosol)
   Genes: k141_82_18
   MetaNetX MNXR95310

4. Fatty acid  CoA ligase  tetradecanoate
   ATP + Coenzyme A + Tetradecanoate (n-C14:0) → AMP + Diphosphate + Tetradecanoyl-CoA (n-C14:0CoA)  (cytosol)
   Genes: k141_23_9 or k141_57_31 or k141_61_88 or k141_62_12 or k141_62_59
   MetaNetX MNXR99145

5. Acyl-CoA dehydrogenase (tetradecanoyl-CoA), EC 1.3.99.3
   Nicotinamide adenine dinucleotide + Tetradecanoyl-CoA (n-C14:0CoA) ⇌ H+ + Nicotinamide adenine dinucleotide - reduced + Trans-Tetradec-2-enoyl-CoA  (cytosol)
   Genes: k141_82_18
   MetaNetX MNXR95315

6. HBCH
   (S)-3-Hydroxybutanoyl-CoA + 4 H+ → Crotonyl-CoA + H2O  (cytosol)
   Genes: k141_101_214